Biotin metabolism in Pseudomonas putida KT2440
Subsystem of Pseudomonas_SEED_model (Devlin-Moyer/macaw), a genome-scale metabolic model of Pseudomonas putida KT2440. It holds 6 reactions and 6 genes.
The model file names no subsystems; reactions are grouped by the subsystem or pathway that their identifiers have in BiGG, VMH, KEGG or MetaCyc, so a group may be only a fragment of its pathway.

1. Biotinyl-5'-AMP:apo-[carboxylase] ligase (AMP-forming) (rxn06864_c0), EC 6.3.4.10, 6.3.4.11, 6.3.4.15
   Biotinyl-5-AMP + Apo-[carboxylase] <-> AMP + H+ + Holo-[carboxylase]  (cytosol_0)
   Genes: PP_2237

2. Biotin:CoA ligase (AMP-forming) (rxn00792_c0), EC 6.2.1.11, 6.3.4.10, 6.3.4.11
   PPi + Biotinyl-5-AMP -> ATP + BIOT  (cytosol_0)
   Genes: PP_2237

3. N6-D-Biotinyl-L-lysine amidohydrolase (rxn00795_c0), EC 3.5.1.12
   H2O + Biocytin <-> L-Lysine + BIOT  (cytosol_0)
   Genes: PP_5186 or PP_3571

4. 6 Carboxyhexanoyl CoA L alanine C carboxyhexanoyltransferase decarboxylating (rxn02297_c0), EC 2.3.1.47
   L-Alanine + H+ + Pimeloyl-CoA -> CoA + CO2 + 8-Amino-7-oxononanoate  (cytosol_0)
   Genes: PP_0363

5. S-Adenosyl-L-methionine:8-amino-7-oxononanoate aminotransferase (rxn02312_c0), EC 2.6.1.62
   S-Adenosyl-L-methionine + 8-Amino-7-oxononanoate <-> 7-8-Diaminononanoate + S-Adenosyl-4-methylthio-2-oxobutanoate  (cytosol_0)
   Genes: PP_4984

6. 7,8-Diaminononanoate:carbon-dioxide cyclo-ligase (rxn02277_c0), EC 6.3.3.3
   ATP + CO2 + 7-8-Diaminononanoate -> ADP + Phosphate + 3 H+ + Dethiobiotin  (cytosol_0)
   Genes: PP_0366